Lipoic acid metabolism - Serratia sp. Tan611
KEGG pathway sert00785
Organism: Serratia sp. Tan611 (Prokaryotes > Bacteria > Enterobacteria > Serratia)
Derived from the reference map by orthology, which does not show that the pathway is active here.
Only part of this genome's gene assignments is listed here.
Class: Metabolism > Metabolism of cofactors and vitamins

Pyruvate oxidation, pyruvate => acetyl-CoA (module M00307, complete in this genome)
1. Pyruvate + Thiamin diphosphate => 2-(alpha-Hydroxyethyl)thiamine diphosphate. Pyruvate + Thiamin diphosphate <=> 2-(alpha-Hydroxyethyl)thiamine diphosphate + CO2 (R00014, EC 1.2.4.1). Catalysed by pyruvate dehydrogenase E1 component: aceE (TAN611_3979).
2. 2-(alpha-Hydroxyethyl)thiamine diphosphate + Enzyme N6-(lipoyl)lysine <=> [Dihydrolipoyllysine-residue acetyltransferase] S-acetyldihydrolipoyllysine + Thiamin diphosphate (R03270, EC 1.2.4.1). Catalysed by pyruvate dehydrogenase E1 component: aceE.
3. [Dihydrolipoyllysine-residue acetyltransferase] S-acetyldihydrolipoyllysine => Acetyl-CoA + Enzyme N6-(dihydrolipoyl)lysine. Acetyl-CoA + Enzyme N6-(dihydrolipoyl)lysine <=> CoA + [Dihydrolipoyllysine-residue acetyltransferase] S-acetyldihydrolipoyllysine (R02569, EC 2.3.1.12). Catalysed by pyruvate dehydrogenase E2 component (dihydrolipoyllysine-residue acetyltransferase): aceF (TAN611_3978).
* Alternative to steps 1-3: Pyruvate => Acetyl-CoA. Pyruvate + CoA + NAD+ <=> Acetyl-CoA + CO2 + NADH + H+ (R00209, EC 1.2.1.104). Catalysed by pyruvate dehydrogenase E1 component: aceE; dihydrolipoyl dehydrogenase: lpd (TAN611_3977); pyruvate dehydrogenase E2 component (dihydrolipoyllysine-residue acetyltransferase): aceF. Alternatively: 2 Reduced ferredoxin + Acetyl-CoA + CO2 + 2 H+ <=> 2 Oxidized ferredoxin + Pyruvate + CoA (R01196, EC 1.2.7.1). Catalysed by pyruvate-ferredoxin/flavodoxin oxidoreductase: ydbK (TAN611_2293). Alternatively: Pyruvate + CoA + Oxidized flavodoxin <=> Acetyl-CoA + CO2 + Reduced flavodoxin (R10866, EC 1.2.8.1). Catalysed by pyruvate-ferredoxin/flavodoxin oxidoreductase: ydbK.
4. Enzyme N6-(dihydrolipoyl)lysine <=> Enzyme N6-(lipoyl)lysine. Enzyme N6-(dihydrolipoyl)lysine + NAD+ <=> Enzyme N6-(lipoyl)lysine + NADH + H+ (R07618, EC 1.8.1.4). Catalysed by dihydrolipoyl dehydrogenase: lpd.

Lipoic acid biosynthesis, plants and bacteria, octanoyl-ACP => dihydrolipoyl-E2/H (module M00881, complete in this genome)
1. Octanoyl-[acp] => [Lipoyl-carrier protein E2]-N6-octanoyl-L-lysine. Octanoyl-[acp] + Lipoyl-carrier protein E2 <=> [Lipoyl-carrier protein E2]-N6-octanoyl-L-lysine + Acyl-carrier protein (R12427, EC 2.3.1.181). Catalysed by lipoyl(octanoyl) transferase: lipB (TAN611_1177).
2. [Lipoyl-carrier protein E2]-N6-octanoyl-L-lysine => Enzyme N6-(dihydrolipoyl)lysine. [Lipoyl-carrier protein E2]-N6-octanoyl-L-lysine + [Fe-S] cluster scaffold protein carrying a [4Fe-4S]2+ cluster + 2 S-Adenosyl-L-methionine + 2 Reduced [2Fe-2S] ferredoxin + 8 H+ <=> Enzyme N6-(dihydrolipoyl)lysine + [Fe-S] cluster scaffold protein + 2 Hydrogen sulfide + 4 Fe2+ + 2 L-Methionine + 2 5'-Deoxyadenosine + 2 Oxidized [2Fe-2S] ferredoxin (R12423, EC 2.8.1.8). Catalysed by lipoyl synthase: lipA (TAN611_1176).
3. From the substrate of step 1: Octanoyl-[acp] => [Glycine cleavage system H]-N6-octanoyl-L-lysine. Octanoyl-[acp] + Glycine cleavage system H <=> [Glycine cleavage system H]-N6-octanoyl-L-lysine + Acyl-carrier protein (R12428, EC 2.3.1.181). Catalysed by lipoyl(octanoyl) transferase: lipB.
4. [Glycine cleavage system H]-N6-octanoyl-L-lysine => Dihydrolipoylprotein. [Glycine cleavage system H]-N6-octanoyl-L-lysine + [Fe-S] cluster scaffold protein carrying a [4Fe-4S]2+ cluster + 2 S-Adenosyl-L-methionine + 2 Reduced [2Fe-2S] ferredoxin + 8 H+ <=> Dihydrolipoylprotein + [Fe-S] cluster scaffold protein + 2 Hydrogen sulfide + 4 Fe2+ + 2 L-Methionine + 2 5'-Deoxyadenosine + 2 Oxidized [2Fe-2S] ferredoxin (R12424, EC 2.8.1.8). Catalysed by lipoyl synthase: lipA.

Glycine cleavage system (module M00621, complete in this genome)
1. Glycine + Lipoylprotein <=> [Protein]-S8-aminomethyldihydrolipoyllysine + CO2 (R03425, EC 1.4.4.2). Catalysed by glycine cleavage system P protein (glycine dehydrogenase): gcvP (TAN611_3881).
2. [Protein]-S8-aminomethyldihydrolipoyllysine + Tetrahydrofolate <=> Dihydrolipoylprotein + 5,10-Methylenetetrahydrofolate + Ammonia (R04125, EC 2.1.2.10). Catalysed by glycine cleavage system T protein (aminomethyltransferase): gcvT (TAN611_3883).
3. Dihydrolipoylprotein <=> Lipoylprotein. Dihydrolipoylprotein + NAD+ <=> Lipoylprotein + NADH + H+ (R03815, EC 1.8.1.4). Catalysed by dihydrolipoyl dehydrogenase: lpd.
4. From the substrate of step 2: Glycine + Tetrahydrofolate => Ammonia + 5,10-Methylenetetrahydrofolate. Glycine + Tetrahydrofolate + NAD+ <=> 5,10-Methylenetetrahydrofolate + Ammonia + CO2 + NADH + H+ (R01221, EC 1.4.1.27). Catalysed by glycine cleavage system P protein (glycine dehydrogenase): gcvP; dihydrolipoyl dehydrogenase: lpd; glycine cleavage system T protein (aminomethyltransferase): gcvT; glycine cleavage system H protein: gcvH (TAN611_3882).

Further reactions
* 2-Oxoglutarate + Thiamin diphosphate => 3-Carboxy-1-hydroxypropyl-ThPP. 2-Oxoglutarate + Thiamin diphosphate <=> 3-Carboxy-1-hydroxypropyl-ThPP + CO2 (R00621, EC 1.2.4.2). Catalysed by 2-oxoglutarate dehydrogenase E1 component: sucA (TAN611_1250).
* 3-Carboxy-1-hydroxypropyl-ThPP + Enzyme N6-(lipoyl)lysine <=> [Dihydrolipoyllysine-residue succinyltransferase] S-succinyldihydrolipoyllysine + Thiamin diphosphate (R03316, EC 1.2.4.2). Catalysed by 2-oxoglutarate dehydrogenase E1 component: sucA.
* [Dihydrolipoyllysine-residue succinyltransferase] S-glutaryldihydrolipoyllysine => Enzyme N6-(dihydrolipoyl)lysine + Glutaryl-CoA. Glutaryl-CoA + Enzyme N6-(dihydrolipoyl)lysine <=> CoA + [Dihydrolipoyllysine-residue succinyltransferase] S-glutaryldihydrolipoyllysine (R02571, EC 2.3.1.61). Catalysed by 2-oxoglutarate dehydrogenase E2 component (dihydrolipoamide succinyltransferase): sucB (TAN611_1251).
* [Dihydrolipoyllysine-residue succinyltransferase] S-succinyldihydrolipoyllysine => Succinyl-CoA + Enzyme N6-(dihydrolipoyl)lysine. Succinyl-CoA + Enzyme N6-(dihydrolipoyl)lysine <=> CoA + [Dihydrolipoyllysine-residue succinyltransferase] S-succinyldihydrolipoyllysine (R02570, EC 2.3.1.61). Catalysed by 2-oxoglutarate dehydrogenase E2 component (dihydrolipoamide succinyltransferase): sucB.
* (R)-Lipoate => Lipoyl-AMP. ATP + (R)-Lipoate <=> Diphosphate + Lipoyl-AMP (R07770, EC 6.3.1.20). Catalysed by lipoate---protein ligase: lplA (TAN611_2155).
* Octanoic acid => [Lipoyl-carrier protein E2]-N6-octanoyl-L-lysine. ATP + Octanoic acid + Lipoyl-carrier protein E2 <=> [Lipoyl-carrier protein E2]-N6-octanoyl-L-lysine + AMP + Diphosphate (R12429, EC 6.3.1.20). Catalysed by lipoate---protein ligase: lplA.
* (R)-Lipoate => Lipoylprotein. ATP + (R)-Lipoate + Glycine cleavage system H <=> Lipoylprotein + AMP + Diphosphate (R12433, EC 6.3.1.20). Catalysed by lipoate---protein ligase: lplA.
* Dihydrolipoate => Dihydrolipoyl-AMP. ATP + Dihydrolipoate <=> Dihydrolipoyl-AMP + Diphosphate (R12434). Catalysed by lipoate---protein ligase: lplA.
* (R)-Lipoate => Enzyme N6-(lipoyl)lysine. ATP + (R)-Lipoate + Lipoyl-carrier protein E2 <=> Enzyme N6-(lipoyl)lysine + AMP + Diphosphate (R12449, EC 6.3.1.20). Catalysed by lipoate---protein ligase: lplA.

Modules complete in this genome
* Glycine cleavage system (M00621)
* Pyruvate oxidation, pyruvate => acetyl-CoA (M00307)
* Lipoic acid biosynthesis, plants and bacteria, octanoyl-ACP => dihydrolipoyl-E2/H (M00881)
